Cardiolipin Biosynthesis CL(8:0/13:0/i-13:0/25:0) (SMP0307065)

Organism: Mus musculus
Category: Metabolite Pathway / Metabolic

Summary
Cardiolipin (CL) is an important component of the inner mitochondrial membrane where it constitutes about 20% of the total lipid composition. It is essential for the optimal function of numerous enzymes that are involved in mitochondrial energy metabolism (Wikipedia). Cardiolipin biosynthesis occurs mainly in the mitochondria, but there also exists an alternative synthesis route for CDP-diacylglycerol that takes place in the endoplasmic reticulum. This second route may supplement this pathway. All membrane-localized enzymes are coloured dark green in the image. First, dihydroxyacetone phosphate (or glycerone phosphate) from glycolysis is used by the cytosolic enzyme glycerol-3-phosphate dehydrogenase [NAD(+)] to synthesize sn-glycerol 3-phosphate. Second, the mitochondrial outer membrane enzyme glycerol-3-phosphate acyltransferase esterifies an acyl-group to the sn-1 position of sn-glycerol 3-phosphate to form 1-acyl-sn-glycerol 3-phosphate (lysophosphatidic acid or LPA). Third, the enzyme 1-acyl-sn-glycerol-3-phosphate acyltransferase converts LPA into phosphatidic acid (PA or 1,2-diacyl-sn-glycerol 3-phosphate) by esterifying an acyl-group to the sn-2 position of the glycerol backbone. PA is then transferred to the inner mitochondrial membrane to continue cardiolipin synthesis. Fourth, magnesium-dependent phosphatidate cytidylyltransferase catalyzes the conversion of PA into CDP-diacylglycerol. Fifth, CDP-diacylglycerol--glycerol-3-phosphate 3-phosphatidyltransferase synthesizes phosphatidylglycerophosphate (PGP). Sixth, phosphatidylglycerophosphatase and protein-tyrosine phosphatase dephosphorylates PGP to form phosphatidylglycerol (PG). Last, cardiolipin synthase catalyzes the synthesis of cardiolipin by transferring a phosphatidyl group from a second CDP-diacylglycerol to PG. It requires a divalent metal cation cofactor.

References
PMID 3027100, PMID 3755721, PMID 3015943, PMID 1721057, PMID 16682971, PMID 16141072